One subsystem of modelSbo (franciscozorrilla/Chalmers-iGEM2018), a genome-scale metabolic model of an organism or community that the file does not name: 54 reactions and 38 genes.

1. 2-methylcitrate synthase, EC 2.3.3.1
   H2O + oxaloacetate + propionyl-CoA -> 2-methylcitrate + coenzyme A + H+  (mitochondrion)
   Genes: KQC40623.1 or KQC41353.1 or KQC45267.1
   Note: Included by getModelFromHomology

2. 2-oxo-4-methyl-3-carboxypentanoate decarboxylation, EC 2.6.1.42
   (2S)-2-isopropyl-3-oxosuccinate + H+ -> 4-methyl-2-oxopentanoate + carbon dioxide  (mitochondrion)
   Genes: KQC42840.1 or KQC43370.1
   Note: Included by getModelFromHomology

3. leucine transaminase, EC 2.6.1.42
   2-oxoglutarate + L-leucine <-> 4-methyl-2-oxopentanoate + L-glutamate  (mitochondrion)
   Genes: KQC42840.1 or KQC43370.1
   Note: Included by getModelFromHomology

4. acteylornithine transaminase, EC 2.6.1.11
   2-acetamido-5-oxopentanoate + L-glutamate -> 2-oxoglutarate + N(2)-acetyl-L-ornithine  (mitochondrion)
   Genes: KQC41265.1
   Note: Included by getModelFromHomology

5. isoleucine transaminase, EC 2.6.1.42
   2-oxoglutarate + L-isoleucine <-> (S)-3-methyl-2-oxopentanoate + L-glutamate  (mitochondrion)
   Genes: KQC42840.1 or KQC43370.1
   Note: Included by getModelFromHomology

6. aspartate transaminase, EC 2.6.1.1
   L-glutamate + oxaloacetate -> 2-oxoglutarate + L-aspartate  (mitochondrion)
   Genes: KQC42154.1 or KQC42727.1
   Note: Included by getModelFromHomology

7. L-alanine transaminase, EC 2.6.1.2
   2-oxoglutarate + L-alanine <-> L-glutamate + pyruvate  (mitochondrion)
   Genes: KQC42211.1 or KQC44857.1
   Note: Included by getModelFromHomology

8. N-acteylglutamate synthase, EC 2.3.1.1, 2.3.1.35
   acetyl-CoA + L-glutamate -> coenzyme A + H+ + N-acetyl-L-glutamate  (mitochondrion)
   Genes: KQC41820.1 or KQC43034.1
   Note: Included by getModelFromHomology

9. acetylglutamate kinase, EC 1.2.1.38, 2.7.2.8
   ATP + N-acetyl-L-glutamate -> ADP + N-acetyl-L-gamma-glutamyl phosphate  (mitochondrion)
   Genes: KQC44383.1
   Note: Included by getModelFromHomology

10. N-acetyl-g-glutamyl-phosphate reductase, EC 1.2.1.38, 2.7.2.8
   H+ + N-acetyl-L-gamma-glutamyl phosphate + NADPH -> 2-acetamido-5-oxopentanoate + NADP(+) + phosphate  (mitochondrion)
   Genes: KQC44383.1
   Note: Included by getModelFromHomology

11. isocitrate dehydrogenase, EC 1.1.1.42
   isocitrate + NADP(+) -> 2-oxoglutarate + carbon dioxide + NADPH  (mitochondrion)
   Genes: KQC41362.1 or KQC42281.1 or KQC45020.1
   Note: Included by getModelFromHomology

12. L-erythro-4-hydroxyglutamate:2-oxoglutarate aminotransferase, EC 2.6.1.1
   2-oxoglutarate + erythro-4-hydroxy-L-glutamic acid -> 4-hydroxy-2-oxoglutarate + L-glutamate  (mitochondrion)
   Genes: KQC42154.1 or KQC42727.1
   Note: Included by getModelFromHomology

13. ornithine transacetylase, EC 2.3.1.1, 2.3.1.35
   L-glutamate + N(2)-acetyl-L-ornithine -> N-acetyl-L-glutamate + ornithine  (mitochondrion)
   Genes: KQC41820.1
   Note: Included by getModelFromHomology

14. valine transaminase, mitochondiral, EC 2.6.1.42
   2-oxoglutarate + L-valine <-> 3-methyl-2-oxobutanoate + L-glutamate  (mitochondrion)
   Genes: KQC42840.1 or KQC43370.1
   Note: Included by getModelFromHomology

15. 2-isopropylmalate synthase, EC 2.3.3.13
   3-methyl-2-oxobutanoate + acetyl-CoA + H2O -> 2-isopropylmalate + coenzyme A + H+  (mitochondrion)
   Genes: KQC41047.1 or KQC41447.1
   Note: Included by getModelFromHomology

16. homocitrate synthase, EC 2.3.3.14
   2-oxoglutarate + acetyl-CoA + H2O -> coenzyme A + H+ + homocitrate  (mitochondrion)
   Genes: KQC45082.1 or KQC45128.1
   Note: Included by getModelFromHomology

17. 2-methylcitrate dehydratase, EC 4.2.1.36
   homocitrate <-> but-1-ene-1,2,4-tricarboxylic acid + H2O  (mitochondrion)
   Genes: KQC44750.1
   Note: Included by getModelFromHomology

18. homoacontinate hydratase, EC 4.2.1.36
   but-1-ene-1,2,4-tricarboxylic acid + H2O <-> homoisocitrate  (mitochondrion)
   Genes: KQC42388.1 or KQC43149.1 or KQC44750.1
   Note: Included by getModelFromHomology

19. homoisocitrate dehydrogenase, EC 1.1.1.87
   homoisocitrate + NAD -> 2-oxoadipic acid + carbon dioxide + H+ + NADH  (mitochondrion)
   Genes: KQC41021.1 or KQC43295.1
   Note: Included by getModelFromHomology

20. 2-aceto-2-hydroxybutanoate synthase, EC 2.2.1.6
   2-oxobutanoate + H+ + pyruvate -> (S)-2-acetyl-2-hydroxybutanoate + carbon dioxide  (mitochondrion)
   Genes: KQC41862.1 or (KQC45275.1 and KQC41862.1)
   Note: Included by getModelFromHomology

21. ketol-acid reductoisomerase (2-aceto-2-hydroxybutanoate), EC 1.1.1.86
   (S)-2-acetyl-2-hydroxybutanoate + H+ + NADPH -> (2R,3R)-2,3-dihydroxy-3-methylpentanoate + NADP(+)  (mitochondrion)
   Genes: KQC42433.1
   Note: Included by getModelFromHomology

22. dihydroxy-acid dehydratase (2,3-dihydroxy-3-methylpentanoate), EC 4.2.1.9
   (2R,3R)-2,3-dihydroxy-3-methylpentanoate -> (S)-3-methyl-2-oxopentanoate + H2O  (mitochondrion)
   Genes: KQC42958.1
   Note: Included by getModelFromHomology

23. acetolactate synthase, EC 2.2.1.6
   H+ + 2 pyruvate -> 2-acetyllactic acid + carbon dioxide  (mitochondrion)
   Genes: KQC41862.1 or (KQC45275.1 and KQC41862.1)
   Note: Included by getModelFromHomology

24. acetohydroxy acid isomeroreductase, EC 1.1.1.86
   2-acetyllactic acid + H+ + NADPH -> (R)-2,3-dihydroxy-3-methylbutanoate + NADP(+)  (mitochondrion)
   Genes: KQC42433.1
   Note: Included by getModelFromHomology

25. dihydroxy-acid dehydratase (2,3-dihydroxy-3-methylbutanoate), EC 4.2.1.9
   (R)-2,3-dihydroxy-3-methylbutanoate -> 3-methyl-2-oxobutanoate + H2O  (mitochondrion)
   Genes: KQC42958.1
   Note: Included by getModelFromHomology

26. 3-isopropylmalate dehydratase, EC 4.2.1.33
   (2R,3S)-3-isopropylmalate <-> 2-isopropylmaleic acid + H2O  (cytoplasm)
   Genes: KQC43886.1
   Note: Included by getModelFromHomology

27. 2-isopropylmalate hydratase, EC 4.2.1.33
   2-isopropylmaleic acid + H2O <-> 2-isopropylmalate  (cytoplasm)
   Genes: KQC43886.1
   Note: Included by getModelFromHomology

28. 3-isopropylmalate dehydrogenase, EC 1.1.1.85
   (2R,3S)-3-isopropylmalate + NAD -> (2S)-2-isopropyl-3-oxosuccinate + H+ + NADH  (cytoplasm)
   Genes: KQC45281.1 or KQC45797.1
   Note: Included by getModelFromHomology

29. 2-oxo-4-methyl-3-carboxypentanoate decarboxylation, EC 2.6.1.42
   (2S)-2-isopropyl-3-oxosuccinate + H+ -> 4-methyl-2-oxopentanoate + carbon dioxide  (cytoplasm)
   Genes: KQC42840.1 or KQC43370.1
   Note: Included by getModelFromHomology

30. leucine transaminase, EC 2.6.1.42
   2-oxoglutarate + L-leucine <-> 4-methyl-2-oxopentanoate + L-glutamate  (cytoplasm)
   Genes: KQC42840.1 or KQC43370.1
   Note: Included by getModelFromHomology

31. 2-aminoadipate transaminase, EC 2.6.1.39, 2.6.1.57, 2.6.1.7
   2-oxoadipic acid + L-glutamate <-> 2-oxoglutarate + L-2-aminoadipate  (cytoplasm)
   Genes: KQC43024.1 or KQC44052.1 or KQC44463.1
   Note: Included by getModelFromHomology

32. aspartate transaminase, EC 2.6.1.1
   2-oxoglutarate + L-aspartate <-> L-glutamate + oxaloacetate  (cytoplasm)
   Genes: KQC42154.1 or KQC42727.1
   Note: Included by getModelFromHomology

33. isoleucine transaminase, EC 2.6.1.42
   2-oxoglutarate + L-isoleucine <-> (S)-3-methyl-2-oxopentanoate + L-glutamate  (cytoplasm)
   Genes: KQC42840.1 or KQC43370.1
   Note: Included by getModelFromHomology

34. phenylalanine transaminase, EC 2.6.1.39, 2.6.1.57
   2-oxoglutarate + L-phenylalanine <-> keto-phenylpyruvate + L-glutamate  (cytoplasm)
   Genes: KQC44052.1
   Note: Included by getModelFromHomology

35. tyrosine transaminase, EC 2.6.1.39, 2.6.1.57
   3-(4-hydroxyphenyl)pyruvate + L-glutamate <-> 2-oxoglutarate + L-tyrosine  (cytoplasm)
   Genes: KQC44052.1
   Note: Included by getModelFromHomology

36. isocitrate dehydrogenase (NADP), EC 1.1.1.42
   isocitrate + NADP(+) <-> 2-oxoglutarate + carbon dioxide + NADPH  (cytoplasm)
   Genes: KQC41362.1 or KQC42281.1 or KQC45020.1
   Note: Included by getModelFromHomology

37. L-erythro-4-hydroxyglutamate:2-oxoglutarate aminotransferase, EC 2.6.1.1
   2-oxoglutarate + erythro-4-hydroxy-L-glutamic acid -> 4-hydroxy-2-oxoglutarate + L-glutamate  (cytoplasm)
   Genes: KQC42154.1 or KQC42727.1
   Note: Included by getModelFromHomology

38. valine transaminase, EC 2.6.1.42
   2-oxoglutarate + L-valine <-> 3-methyl-2-oxobutanoate + L-glutamate  (cytoplasm)
   Genes: KQC42840.1 or KQC43370.1
   Note: Included by getModelFromHomology

39. 2-isopropylmalate synthase, EC 2.3.3.13
   3-methyl-2-oxobutanoate + acetyl-CoA + H2O -> 2-isopropylmalate + coenzyme A + H+  (cytoplasm)
   Genes: KQC41047.1 or KQC41447.1
   Note: Included by getModelFromHomology

40. tryptophan transaminase, EC 2.6.1.39, 2.6.1.57
   2-oxoglutarate + L-tryptophan -> indole-3-pyruvate + L-glutamate  (cytoplasm)
   Genes: KQC44052.1
   Note: Included by getModelFromHomology

41. aspartate kinase, EC 2.7.2.4
   ATP + L-aspartate -> 4-phospho-L-aspartate + ADP  (cytoplasm)
   Genes: KQC44364.1
   Note: Included by getModelFromHomology

42. aspartate-semialdehyde dehydrogenase, EC 1.2.1.11
   4-phospho-L-aspartate + H+ + NADPH -> L-aspartate 4-semialdehyde + NADP(+) + phosphate  (cytoplasm)
   Genes: KQC44820.1
   Note: Included by getModelFromHomology

43. citrate synthase, EC 2.3.3.1
   acetyl-CoA + H2O + oxaloacetate -> citrate + coenzyme A + H+  (mitochondrion)
   Genes: KQC40623.1 or KQC41353.1 or KQC45267.1
   Note: Included by getModelFromHomology

44. citrate to cis-aconitate(3-), EC 4.2.1.3
   citrate <-> cis-aconitate + H2O  (mitochondrion)
   Genes: KQC42388.1 or KQC43149.1
   Note: Included by getModelFromHomology

45. cis-aconitate(3-) to isocitrate, EC 4.2.1.3
   cis-aconitate + H2O <-> isocitrate  (mitochondrion)
   Genes: KQC42388.1 or KQC43149.1
   Note: Included by getModelFromHomology

46. isocitrate dehydrogenase (NAD+), EC 1.1.1.41
   isocitrate + NAD -> 2-oxoglutarate + carbon dioxide + NADH  (mitochondrion)
   Genes: KQC41021.1 or (KQC41387.1 and KQC41021.1) or KQC41387.1 or KQC43295.1
   Note: Included by getModelFromHomology

47. citrate to cis-aconitate(3-), cytoplasmic, EC 4.2.1.3
   citrate <-> cis-aconitate + H2O  (cytoplasm)
   Genes: KQC42388.1 or KQC43149.1
   Note: Included by getModelFromHomology

48. cis-aconitate(3-) to isocitrate, EC 4.2.1.3
   cis-aconitate + H2O <-> isocitrate  (cytoplasm)
   Genes: KQC42388.1 or KQC43149.1
   Note: Included by getModelFromHomology

49. homocitrate synthase, EC 2.3.3.14
   2-oxoglutarate + acetyl-CoA + H2O -> coenzyme A + H+ + homocitrate  (nucleus)
   Genes: KQC45082.1 or KQC45128.1
   Note: Included by getModelFromHomology

50. isocitrate dehydrogenase (NADP+), peroxisomal, EC 1.1.1.42
   isocitrate + NADP(+) -> 2-oxoglutarate + carbon dioxide + NADPH  (peroxisome)
   Genes: KQC41362.1 or KQC42281.1 or KQC45020.1
   Note: Included by getModelFromHomology

51. aspartate transaminase, EC 2.6.1.1
   2-oxoglutarate + L-aspartate <-> L-glutamate + oxaloacetate  (peroxisome)
   Genes: KQC42154.1 or KQC42727.1
   Note: Included by getModelFromHomology

52. tyrosine transaminase, EC 2.6.1.1
   3-(4-hydroxyphenyl)pyruvate + L-glutamate -> 2-oxoglutarate + L-tyrosine  (peroxisome)
   Genes: KQC42154.1 or KQC42727.1
   Note: Included by getModelFromHomology

53. L-erythro-4-hydroxyglutamate:2-oxoglutarate aminotransferase, EC 2.6.1.1
   2-oxoglutarate + erythro-4-hydroxy-L-glutamic acid -> 4-hydroxy-2-oxoglutarate + L-glutamate  (peroxisome)
   Genes: KQC42154.1 or KQC42727.1
   Note: Included by getModelFromHomology

54. citrate synthase, peroxisomal, EC 2.3.3.16
   acetyl-CoA + H2O + oxaloacetate -> citrate + coenzyme A + H+  (peroxisome)
   Genes: KQC40623.1 or KQC41353.1 or KQC45267.1
   Note: Included by getModelFromHomology

Subsystem: 2-Oxocarboxylic acid metabolism